Triacylglycerol Degradation TG(20:0/22:1(13Z)/20:1(13Z)) (SMP0013614, PW014478)

Organism: Arabidopsis thaliana
Category: Metabolite Pathway / Metabolic

Description
In higher plants, the primary seed storage reserve is triacylglycerol rather than carbohydrates. Thus, triacylglycerol degradation is an important pathway from which plants obtain energy for growth. First, triacylglycerol lipase, an enzyme localized to the oil body (storage vacuole) membrane, catalyzes the conversion of a triglyceride into a 1,2-diglyceride. Second, the predicted enzyme diglyceride lipase (coloured orange in the image) is theorized to catalyze the conversion of a 1,2-diglyceride iinto a 2-acylglycerol. Third, a 2-acylglycerol is spontaneously converted into a 1-monoglyceride. Fourth, acylhydrolase catalyzes the conversion of a 1-monoglyceride into glycerol. Fifth, glycerol kinase catalyzes the conversion of glycerol into glycerol 3-phosphate. Sixth, glycerol-3-phosphate dehydrogenase (coloured dark green in the image), localized to the mitochondrial inner membrane, catalyzes the conversion of glycerol 3-phosphate into glycerone phosphate.

Proteins
glycerol kinase (NHO1, Q9M8L4); acylhydrolase (DSEL, O49523); glycerol 3-phosphate transporter (?, Z0Z000); glycerol-3-phosphate dehydrogenase (SDP6, Q9SS48); diglyceride lipase (?, Z0Z000); triacylglycerol lipase (SDP1, Q9LZA6)

Metabolites
Adenosine diphosphate; Adenosine triphosphate; Arachidic acid; DG(20:0/22:1(13Z)/0:0); Erucic acid; Glycerol; Glycerol 3-phosphate; Glycerone phosphate; Hydrogen Ion; MG(0:0/22:1(13Z)/0:0); MG(22:1(13Z)/0:0/0:0); Paullinic acid; TG(20:0/22:1(13Z)/20:1(13Z)); Water; an electron-transfer quinone; electron-transfer quinol

Reactions and transport
1. Water + TG(20:0/22:1(13Z)/20:1(13Z)) => Hydrogen Ion + Paullinic acid + DG(20:0/22:1(13Z)/0:0); catalysed by triacylglycerol lipase (SDP1); EC 3.1.1.3
2. Water + DG(20:0/22:1(13Z)/0:0) => Arachidic acid + MG(0:0/22:1(13Z)/0:0) + Hydrogen Ion; catalysed by diglyceride lipase (?); EC 3.1.1.34/3.1.1.79
3. MG(0:0/22:1(13Z)/0:0) => MG(22:1(13Z)/0:0/0:0); spontaneous
4. Water + MG(22:1(13Z)/0:0/0:0) => Glycerol + Hydrogen Ion + Erucic acid; catalysed by acylhydrolase (DSEL); EC 3.1.1.23
5. Glycerol + Adenosine triphosphate <=> Adenosine diphosphate + Hydrogen Ion + Glycerol 3-phosphate; catalysed by glycerol kinase (NHO1); EC 2.7.1.30
6. Transport: Glycerol 3-phosphate [Cytosol] => Glycerol 3-phosphate [Mitochondrial Inner Membrane]; transporter: glycerol 3-phosphate transporter (?)
7. Glycerol 3-phosphate + an electron-transfer quinone => Glycerone phosphate + electron-transfer quinol; catalysed by glycerol-3-phosphate dehydrogenase (SDP6); EC 1.1.5.3

Linked pathways
diacylglycerol and triacylglycerol biosynthesis via TG(20:0/22:1(13Z)/20:1(13Z))

References
PMID 22303259, PMID 21477884, PMID 14756771, PMID 12586344, PMID 11130712, PMID 27862469, PMID 11130713